Lahtvee2016 - Automatically generated model for S. cerevisiae - osmo200_2 (BioModels MODEL1511100010): Complex Alcohol Metabolism
Organism: Saccharomyces cerevisiae
6 reactions.

1. 3-Methyl-2-oxopentanoate decarboxylase (r1326_OLD)
   (S)-3-Methyl-2-oxopentanoate ⇌ 2-methylbutyraldehyde + CO2  (cytosol)

2. aldehyde dehydrogenase (2-methylbutanol, NADP) (r170_OLD)
   NADPH + 2-methylbutyraldehyde → NADP(+) + 2-methyl-1-butanol  (cytosol)

3. Isobutyl acetate-hydrolyzing esterase (r94_OLD)
   isobutyl acetate + H2O ⇌ acetate + isobutyl alcohol  (cytosol)

4. Ethyl acetate-hydrolyzing esterase (r95_OLD)
   acetic ester + H2O ⇌ acetate + ethanol  (cytosol)

5. Isoamyl acetate-hydrolyzing esterase (r93_OLD)
   isoamyl acetate + H2O → acetate + Isoamyl alcohol  (cytosol)

6. Alcohol Acetyltransferase (isoamyl alcohol) (r977_OLD)
   acetyl-CoA + Isoamyl alcohol → coenzyme A + isoamyl acetate  (cytosol)